One carbon pool by folate in Campylobacter jejuni subsp. jejuni (strain IA3902)
Subsystem of Path2Models BMID000000142113, a genome-scale metabolic model of Campylobacter jejuni subsp. jejuni (strain IA3902). It holds 18 reactions and 10 genes.
The model assigns no subsystems; reactions are grouped by the KEGG pathway of their KEGG reaction, so a group may be only a fragment of its pathway. Arrows are two-way because the pipeline did not curate directions.

1. 5,10-methylenetetrahydrofolate,NADPH:dUMP C-methyltransferase (MNXR16754_i), EC 2.1.1.148
   H(+) + (6R)-5,10-methylenetetrahydrofolate + dUMP + NADPH <-> dTMP + NADP(+) + (6S)-5,6,7,8-tetrahydrofolate  (intracellular)
   Genes: CJSA_0026

2. 5-methyltetrahydrofolate:NADP+ oxidoreductase (MNXR3645_i), EC 1.5.1.20, 1.7.99.5
   H(+) + (6R)-5,10-methylenetetrahydrofolate + NADPH <-> 5-methyltetrahydrofolate(2-) + NADP(+)  (intracellular)
   Genes: CJSA_1140

3. 5-methyltetrahydrofolate:NAD+ oxidoreductase (MNXR3644_i), EC 1.5.1.20
   H(+) + NADH(2-) + (6R)-5,10-methylenetetrahydrofolate <-> 5-methyltetrahydrofolate(2-) + NAD(+)  (intracellular)
   Genes: CJSA_1140

4. 5-Methyltetrahydrofolate:L-homocysteine S-methyltransferase (MNXR3495_i), EC 2.1.1.13, 2.1.1.14
   L-methionine zwitterion + (6S)-5,6,7,8-tetrahydrofolate <-> homocysteine zwitterion + 5-methyltetrahydrofolate(2-)  (intracellular)
   Genes: CJSA_1139

5. 5-methyltetrahydrofolate:ferredoxin oxidoreductase (MNXR8683_i), EC 1.5.7.1
   2 H(+) + 2 reduced ferredoxin + (6R)-5,10-methylenetetrahydrofolate <-> 2 oxidized ferredoxin + 5-methyltetrahydrofolate(2-)  (intracellular)
   Genes: CJSA_1140

6. 5,10-methylenetetrahydrofolate:NAD+ oxidoreductase (MNXR3643_i), EC 1.5.1.15, 1.5.1.5
   (6R)-5,10-methylenetetrahydrofolate + NAD(+) <-> NADH(2-) + (6R)-5,10-methenyltetrahydrofolate  (intracellular)
   Genes: CJSA_0810

7. R04326 (MNXR15637_i), EC 2.1.2.2
   H2O + N(1)-(5-phospho-D-ribosyl)glycinamide(1-) + (6R)-5,10-methenyltetrahydrofolate <-> 2 H(+) + N(2)-formyl-N(1)-(5-phospho-D-ribosyl)glycinamide(2-) + (6S)-5,6,7,8-tetrahydrofolate  (intracellular)
   Genes: CJSA_0177

8. 10-Formyltetrahydrofolate:5'-phosphoribosylglycinamide formyltransferase (MNXR2551_i), EC 2.1.2.2
   H(+) + N(2)-formyl-N(1)-(5-phospho-D-ribosyl)glycinamide(2-) + (6S)-5,6,7,8-tetrahydrofolate <-> 10-formyltetrahydrofolate(2-) + N(1)-(5-phospho-D-ribosyl)glycinamide(1-)  (intracellular)
   Genes: CJSA_0177 or CJSA_0898

9. 10-Formyltetrahydrofolate:5'-phosphoribosyl-5-amino-4-imidazolecarboxamide formyltransferase (MNXR588_i), EC 2.1.2.3
   10-formyltetrahydrofolate(2-) + 5-amino-1-(5-phospho-D-ribosyl)imidazole-4-carboxamide(2-) <-> 5-formamido-1-(5-phospho-D-ribosyl)imidazole-4-carboxamide(2-) + (6S)-5,6,7,8-tetrahydrofolate  (intracellular)
   Genes: CJSA_0898 or CJSA_0177

10. 5,10-Methylenetetrahydrofolate:glycine hydroxymethyltransferase (MNXR2619_i), EC 2.1.2.1
   (6R)-5,10-methylenetetrahydrofolate + H2O + glycine <-> L-serine + (6S)-5,6,7,8-tetrahydrofolate  (intracellular)
   Genes: CJSA_0375

11. 10-Formyltetrahydrofolate amidohydrolase (MNXR2317_i), EC 3.5.1.10
   H2O + 10-formyltetrahydrofolate(2-) <-> H(+) + formate + (6S)-5,6,7,8-tetrahydrofolate  (intracellular)
   Genes: CJSA_0746

12. Formate:tetrahydrofolate ligase (ADP-forming) (MNXR2319_i), EC 3.5.4.9, 6.3.4.3
   ATP + formate + (6S)-5,6,7,8-tetrahydrofolate <-> 10-formyltetrahydrofolate(2-) + ADP + phosphate  (intracellular)
   Genes: CJSA_0177 or CJSA_0898

13. 5,10-Methenyltetrahydrofolate 5-hydrolase (decyclizing) (MNXR3641_i), EC 3.5.4.9, 6.3.4.3
   H2O + (6R)-5,10-methenyltetrahydrofolate <-> H(+) + 10-formyltetrahydrofolate(2-)  (intracellular)
   Genes: CJSA_0810

14. 10-Formyltetrahydrofolate:L-methionyl-tRNA N-formyltransferase (MNXR55425_i), EC 2.1.2.9
   (6S)-5,6,7,8-tetrahydrofolate + N-formylmethionyl-tRNA(fMet) <-> 10-formyltetrahydrofolate(2-) + Met-tRNA(Met)  (intracellular)
   Genes: CJSA_0089

15. 5,10-Methylenetetrahydrofolate:D-alanine 2-hydroxymethyltransferase (MNXR14750_i), EC 2.1.2.7
   D-alanine zwitterion + (6R)-5,10-methylenetetrahydrofolate + H2O <-> 2-methylserine zwitterion + (6S)-5,6,7,8-tetrahydrofolate  (intracellular)
   Genes: CJSA_0375

16. S-aminomethyldihydrolipoylprotein:(6S)-tetrahydrofolate aminomethyltransferase (ammonia-forming) (MNXR55550_i), EC 2.1.2.10
   NH4(+) + dihydrolipoylprotein + (6R)-5,10-methylenetetrahydrofolate <-> (6S)-5,6,7,8-tetrahydrofolate + S(8)-aminomethyldihydrolipoylprotein  (intracellular)
   Genes: CJSA_0375

17. 5,10-methylenetetrahydrofolate:NADP+ oxidoreductase (MNXR3642_i), EC 1.5.1.5
   (6R)-5,10-methylenetetrahydrofolate + NADP(+) <-> (6R)-5,10-methenyltetrahydrofolate + NADPH  (intracellular)
   Genes: CJSA_0810

18. 5-Formyltetrahydrofolate cyclo-ligase (ADP-forming) (MNXR55443_i), EC 6.3.3.2
   H(+) + ATP + 5-Formyltetrahydrofolate <-> H(+) + (6R)-5,10-methenyltetrahydrofolate + ADP + phosphate  (intracellular)
   Genes: CJSA_1146